# Cyanoamino acid metabolism - Pseudomonas syringae CC1557
KEGG pathway psyr00460
Organism: Pseudomonas syringae CC1557 (Prokaryotes > Bacteria > other Gammaproteobacteria > Pseudomonas)
Projected from a reference pathway through KEGG orthologs, so not all of it need apply to this organism.
Class: Metabolism > Metabolism of other amino acids

[Reactions]
- Formamide => Ammonia. Formamide + H2O <=> Formate + Ammonia (R00524, EC 3.5.1.49). Catalysed by formamidase: amiF (N018_19820).
- L-Asparagine => L-Aspartate. L-Asparagine + H2O <=> L-Aspartate + Ammonia (R00485, EC 3.5.1.1). Catalysed by L-asparaginase: N018_25515.
- 3-Cyano-L-alanine => gamma-Glutamyl-beta-cyanoalanine. 3-Cyano-L-alanine + L-Glutamate <=> gamma-Glutamyl-beta-cyanoalanine + H2O (R03970, EC 2.3.2.2). Catalysed by gamma-glutamyltranspeptidase / glutathione hydrolase: N018_14190, N018_03890.
- 3-Aminopropiononitrile => gamma-Glutamyl-beta-aminopropiononitrile. 3-Aminopropiononitrile + L-Glutamate <=> gamma-Glutamyl-beta-aminopropiononitrile + H2O (R03971, EC 2.3.2.2). Catalysed by gamma-glutamyltranspeptidase / glutathione hydrolase: N018_14190, N018_03890.
- Dhurrin => (S)-4-Hydroxymandelonitrile. Dhurrin + H2O <=> (S)-4-Hydroxymandelonitrile + beta-D-Glucose (R10035, EC 3.2.1.21). Catalysed by beta-glucosidase: N018_17370, N018_05185, N018_11360, N018_15835.
- Glycine <=> L-Serine. 5,10-Methylenetetrahydrofolate + Glycine + H2O <=> Tetrahydrofolate + L-Serine (R00945, EC 2.1.2.1). Catalysed by glycine hydroxymethyltransferase: glyA (N018_22205), glyA (N018_01870).
- Prunasin => Mandelonitrile. Prunasin + H2O <=> Mandelonitrile + D-Glucose (R02558, EC 3.2.1.21). Catalysed by beta-glucosidase: N018_17370, N018_05185, N018_11360, N018_15835.
- Amygdalin => Prunasin. Prunasin + D-Glucose <=> Amygdalin + H2O (R02985, EC 3.2.1.21). Catalysed by beta-glucosidase: N018_17370, N018_05185, N018_11360, N018_15835.
- Lotaustralin => (2R)-2-Hydroxy-2-methylbutanenitrile. Lotaustralin + H2O <=> (2R)-2-Hydroxy-2-methylbutanenitrile + beta-D-Glucose (R10039, EC 3.2.1.21). Catalysed by beta-glucosidase: N018_17370, N018_05185, N018_11360, N018_15835.
- Linamarin => Acetone cyanohydrin. Linamarin + H2O <=> Acetone cyanohydrin + beta-D-Glucose (R10040, EC 3.2.1.21). Catalysed by beta-glucosidase: N018_17370, N018_05185, N018_11360, N018_15835.
